One subsystem of Streptococcus pneumoniae TIGR4 (ModelSEED/ProjectNotebooks), a genome-scale metabolic model of Streptococcus pneumoniae TIGR4: 10 reactions and 11 genes.
The model file names no subsystems; reactions are grouped by the subsystem or pathway that their identifiers have in BiGG, VMH, KEGG or MetaCyc, so a group may be only a fragment of its pathway.

1. L-Alanine:glyoxylate aminotransferase, EC 2.6.1.44
   L-Alanine + Glyoxalate ⇌ Glycine + Pyruvate  (cytosol)
   Genes: GAP

2. L-Alanine:NAD+ oxidoreductase (deaminating), EC 1.4.1.1
   NAD + H2O + L-Alanine ⇌ H+ + Pyruvate + NH3 + NADH  (cytosol)
   Genes: peg_2166 and peg_2167

3. L-Glutamine:D-fructose-6-phosphate aminotransferase (hexose, EC 2.6.1.16
   D-fructose-6-phosphate + L-Glutamine ⇌ L-Glutamate + D-Glucosamine phosphate  (cytosol)
   Genes: peg_251

4. L-Glutamate:NADP+ oxidoreductase (deaminating), EC 1.4.1.3, 1.4.1.4
   H2O + L-Glutamate + NADP ⇌ H+ + 2-Oxoglutarate + NH3 + NADPH  (cytosol)
   Genes: peg_1216

5. L-Aspartate:2-oxoglutarate aminotransferase, EC 2.6.1.1
   2-Oxoglutarate + L-Aspartate ⇌ Oxaloacetate + L-Glutamate  (cytosol)
   Genes: peg_1868 or peg_1438

6. L-Glutamate:ammonia ligase (ADP-forming), EC 6.3.1.2
   NH3 + L-Glutamate + ATP → H+ + ADP + Phosphate + L-Glutamine  (cytosol)
   Genes: peg_467

7. L-Aspartate:ammonia ligase (AMP-forming), EC 6.3.1.1, 6.3.5.4
   NH3 + L-Aspartate + ATP → L-Asparagine + PPi + AMP  (cytosol)
   Genes: peg_1844

8. L-Asparagine amidohydrolase, EC 3.5.1.1, 3.5.1.38
   H2O + L-Asparagine → NH3 + L-Aspartate  (cytosol)
   Genes: peg_1872

9. L-Citrulline:L-aspartate ligase (AMP-forming), EC 6.3.4.5
   Citrulline + L-Aspartate + ATP ⇌ PPi + AMP + L-Argininosuccinate  (cytosol)
   Genes: peg_2102

10. L-Aspartate ammonia-lyase, EC 3.5.1.38, 4.3.1.1
   L-Aspartate ⇌ Fumarate + NH3  (cytosol)
   Genes: GAP

Genes: peg_251, peg_1844, peg_1872, peg_2102, GAP, peg_1216, peg_467, peg_2166, peg_2167, peg_1868, peg_1438

Subsystem: Alanine, aspartate and glutamate metabolism